RNA polymerase - Yersinia enterocolitica 2516-87
KEGG pathway yet03020
Organism: Yersinia enterocolitica 2516-87 (Prokaryotes > Bacteria > Enterobacteria > Yersinia)
Projected from a reference pathway through KEGG orthologs, so not all of it need apply to this organism.
Class: Genetic Information Processing > Transcription

Genes:
* rpoB (CH48_1994): DNA-directed RNA polymerase, beta subunit [K03043; EC 2.7.7.6]
* rpoC (CH48_1995): DNA-directed RNA polymerase, beta' subunit [K03046; EC 2.7.7.6]
* rpoA (CH48_1340): DNA-directed RNA polymerase, alpha subunit [K03040; EC 2.7.7.6]
* rpoZ (CH48_1727): DNA-directed RNA polymerase, omega subunit [K03060; EC 2.7.7.6]
